AGORA2 Enterococcus faecalis TX0102: Nucleotide sugar metabolism
Organism: Enterococcus faecalis TX0102
5 reactions and 10 genes.

1. CDP-3,6-dideoxy-D-glucose 2-epimerase (DDOGE)
   CDP-3,6-dideoxy-D-glucose ⇌ CDP-3,6-dideoxy-D-mannose  (cytosol)
   Genes: HMPREF9504_RS09650 or WP_002387311.1

2. Glucose-1-Phosphate Thymidylyltransferase (G1PTT), EC 2.7.7.24
   dTTP + D-Glucose 1-phosphate + H+ → dTDP-glucose(2-) + Diphosphate  (cytosol)
   Genes: WP_002364387.1 or HMPREF9504_RS15005
   MetaNetX MNXR69063

3. DTDPglucose 4, 6-Dehydratase (TDPGDH), EC 4.2.1.46
   dTDP-glucose(2-) → dTDP-4-dehydro-6-deoxy-alpha-D-glucose(2-) + H2O  (cytosol)
   Genes: WP_002356894.1 or HMPREF9504_RS14995
   MetaNetX MNXR5009

4. ADP:D-ribose-5-phosphate adenylyltransferase (R5PAT)
   ADP + H+ + alpha-D-Ribose 5-phosphate ⇌ ADPribose + phosphate  (cytosol)
   Genes: WP_002356917.1 or HMPREF9504_RS04470

5. ATP:D-ribose-5-phosphate 1-phosphotransferase (R5PPT)
   ATP + alpha-D-Ribose 5-phosphate ⇌ ADP + H+ + D-Ribose 1,5-bisphosphate  (cytosol)
   Genes: HMPREF9504_RS16205 or WP_002356618.1

Genes: HMPREF9504_RS09650, WP_002387311.1, WP_002364387.1, HMPREF9504_RS15005, WP_002356917.1, HMPREF9504_RS04470, HMPREF9504_RS16205, WP_002356618.1, WP_002356894.1, HMPREF9504_RS14995